One subsystem of AGORA2 Bifidobacterium adolescentis L2 32, a genome-scale metabolic model of Bifidobacterium adolescentis L2 32, version 2.01: 3 reactions and 1 gene.

1. Dimethylallyltranstransferase, EC 2.5.1.1
   Dimethylallyl diphosphate + Isopentenyl diphosphate -> Geranyl diphosphate + Diphosphate  (cytosol)
   Genes: unknown genes and BIFADO_RS08760

2. Geranyltranstransferase, EC 2.5.1.10
   Geranyl diphosphate + Isopentenyl diphosphate -> Farnesyl diphosphate + Diphosphate  (cytosol)
   Genes: BIFADO_RS08760 and unknown genes

3. Farnesyltranstransferase, EC 2.5.1.29
   Farnesyl diphosphate + Isopentenyl diphosphate -> 2-trans,6-trans,10-trans-geranylgeranyl diphosphate(3-) + Diphosphate  (cytosol)
   Genes: BIFADO_RS08760

Subsystem: Cholesterol metabolism